# Cardiolipin Biosynthesis CL(i-13:0/19:0/i-24:0/a-25:0) (SMP0710621)

Organism: Rattus norvegicus
Category: Metabolite Pathway / Metabolic
Propagated by homology from SMP0245645

## Summary
Cardiolipin (CL) is an important component of the inner mitochondrial membrane where it constitutes about 20% of the total lipid composition. It is essential for the optimal function of numerous enzymes that are involved in mitochondrial energy metabolism (Wikipedia). Cardiolipin biosynthesis occurs mainly in the mitochondria, but there also exists an alternative synthesis route for CDP-diacylglycerol that takes place in the endoplasmic reticulum. This second route may supplement this pathway. All membrane-localized enzymes are coloured dark green in the image. First, dihydroxyacetone phosphate (or glycerone phosphate) from glycolysis is used by the cytosolic enzyme glycerol-3-phosphate dehydrogenase [NAD(+)] to synthesize sn-glycerol 3-phosphate. Second, the mitochondrial outer membrane enzyme glycerol-3-phosphate acyltransferase esterifies an acyl-group to the sn-1 position of sn-glycerol 3-phosphate to form 1-acyl-sn-glycerol 3-phosphate (lysophosphatidic acid or LPA). Third, the enzyme 1-acyl-sn-glycerol-3-phosphate acyltransferase converts LPA into phosphatidic acid (PA or 1,2-diacyl-sn-glycerol 3-phosphate) by esterifying an acyl-group to the sn-2 position of the glycerol backbone. PA is then transferred to the inner mitochondrial membrane to continue cardiolipin synthesis. Fourth, magnesium-dependent phosphatidate cytidylyltransferase catalyzes the conversion of PA into CDP-diacylglycerol. Fifth, CDP-diacylglycerol--glycerol-3-phosphate 3-phosphatidyltransferase synthesizes phosphatidylglycerophosphate (PGP). Sixth, phosphatidylglycerophosphatase and protein-tyrosine phosphatase dephosphorylates PGP to form phosphatidylglycerol (PG). Last, cardiolipin synthase catalyzes the synthesis of cardiolipin by transferring a phosphatidyl group from a second CDP-diacylglycerol to PG. It requires a divalent metal cation cofactor.

## References
PMID 15057822, PMID 22673903, PMID 15489334, PMID 15632090